One subsystem of AGORA2 Escherichia coli SCI 07, a genome-scale metabolic model of Escherichia coli SCI 07, version 2.01: 20 reactions and 22 genes.

1. Methyltransferase, EC 2.1.1.-
   5 Methyltetrahydropteroyltri L glutamate + S-Adenosyl-L-homocysteine + proton <=> S-Adenosyl-L-methionine + Tetrahydropteroyltri L glutamate  (cytosol)
   Genes: OQA_RS04580

2. S-adenosylhomocysteine nucleosidase reversible, EC 3.2.2.9
   S-Adenosyl-L-homocysteine + Water <=> Adenine + S-Ribosyl-L-homocysteine  (cytosol)
   Genes: OQA_RS22200 and OQA_RS22200

3. S-ribosylhomocysteine cleavage enzyme, EC 4.4.1.21
   S-Ribosyl-L-homocysteine => 4,5-dihydroxy-2,3-pentanedione + L-homocysteine  (cytosol)
   Genes: OQA_RS10420

4. Cystathionine Beta-Synthase, EC 4.2.1.22
   L-homocysteine + L-serine => L-cystathionine + Water  (cytosol)
   Genes: 1144302.3.2390_5.peg or 1144302.3.2396_7.peg

5. cystathionine b-lyase, EC 4.4.1.8
   L-cystathionine + Water => L-homocysteine + Ammonium + Pyruvate  (cytosol)
   Genes: 1144302.3.3026_18.peg

6. Methionine Synthase, EC 2.1.1.13
   5-Methyltetrahydrofolate + L-homocysteine => proton + L-methionine + 5,6,7,8-Tetrahydrofolate  (cytosol)
   Genes: 1144302.3.4076.peg

7. Methionine Adenosyltransferase, EC 2.5.1.6
   ATP + Water + L-methionine => S-Adenosyl-L-methionine + hydrogenphosphate + Diphosphate  (cytosol)
   Genes: OQA_RS09135

8. L-methionine-S-oxide reductase, reversible, EC 1.8.4.13, 1.8.4.14
   L-Methionine Sulfoxide + Reduced thioredoxin <=> Water + L-methionine + Oxidized thioredoxin  (cytosol)
   Genes: OQA_RS02430

9. cysteine synthase (Thiosulfate), EC 2.5.1.47
   O-Acetyl-L-serine + Reduced thioredoxin + thiosulfate(2-) <=> Acetate + L-cysteine + proton + Sulfite + Oxidized thioredoxin  (cytosol)
   Genes: OQA_RS11720

10. Cysteine Desulfhydrase, EC 4.4.1.1
   L-cysteine + Water => Hydrogen sulfide + Ammonium + Pyruvate  (cytosol)
   Genes: OQA_RS08675

11. cysteine synthase, EC 2.5.1.47
   O-Acetyl-L-serine + Hydrogen sulfide => Acetate + L-cysteine + proton  (cytosol)
   Genes: 1144302.3.2390_5.peg or 1144302.3.2396_7.peg

12. O-Acetyl-L-homoserine succinate-lyase (adding cysteine), EC 2.5.1.48
   O-Acetyl-L-homoserine + L-cysteine => Acetate + L-cystathionine + proton  (cytosol)
   Genes: 1144302.3.3998.peg

13. O-succinylhomoserine lyase reversible, EC 4.2.99.9
   L-cysteine + O-Succinyl-L-homoserine <=> L-cystathionine + proton + Succinate  (cytosol)
   Genes: OQA_RS03955

14. O-succinylhomoserine lyase (elimination), reversible, EC 4.2.99.9
   Water + O-Succinyl-L-homoserine <=> 2-Oxobutanoate + proton + Ammonium + Succinate  (cytosol)
   Genes: OQA_RS03955

15. 5 methyltetrahydropteroyltriglutamate homocysteine S methyltransferase, EC 2.1.1.14
   5 Methyltetrahydropteroyltri L glutamate + L-homocysteine => L-methionine + Tetrahydropteroyltri L glutamate  (cytosol)
   Genes: 1144302.3.3870_18.peg

16. homoserine O-succinyltransferase, EC 2.3.1.46
   L-homoserine + Succinyl-CoA => Coenzyme A + O-Succinyl-L-homoserine  (cytosol)
   Genes: 1144302.3.4069.peg

17. RE3009C
   Phosphoadenosine phosphosulfate + Reduced thioredoxin => 2 proton + adenosine 3,5-bismonophosphate(4-) + Sulfite + Oxidized thioredoxin  (cytosol)
   Genes: OQA_RS10070 and unknown gene

18. Serine acetyltransferase (EC 2.3.1.30)
   Acetyl-CoA + L-serine => O-Acetyl-L-serine + Coenzyme A  (cytosol)
   Genes: 1144302.3.3656_1.peg or 1144302.3.371_4.peg

19. 2-keto-4-methylthiobutyrate transamination, EC 2.6.1.5, 2.6.1.57
   2-keto-4-methylthiobutyrate + L-glutamate => 2-Oxoglutarate + L-methionine  (cytosol)
   Genes: OQA_RS20300

20. L-Serine Ammonia-Lyase Ec:4.3.1.17
   L-serine => Ammonium + Pyruvate  (cytosol)
   Genes: (OQA_RS14855 or OQA_RS09880 or OQA_RS08130) and (OQA_RS14855 or OQA_RS09880 or OQA_RS08130)

Subsystem: Methionine and cysteine metabolism